Transport in an organism or community that the file does not name
Subsystem of SRR9205864.asm1 (Gibbons-Lab/2021_microbiome_course_data), a genome-scale metabolic model of an organism or community that the file does not name. It holds 162 reactions and 104 genes.
The model file names no subsystems; reactions are grouped by the subsystem or pathway that their identifiers have in BiGG, VMH, KEGG or MetaCyc, so a group may be only a fragment of its pathway.

reaction | equation | compartment | EC | gene rule | PMID
2PGLYCt6: 2 Phosphoglycolate transport inout via proton symport | 2-Phosphoglycolate [extracellular space] + H+ [extracellular space] <-> 2-Phosphoglycolate [cytosol] + H+ [cytosol] | several | - | - | -
3AMPt6: 3  AMP transport inout via proton symport | 3 AMP [extracellular space] + H+ [extracellular space] -> 3 AMP [cytosol] + H+ [cytosol] | several | - | - | -
3CMPt6: 3  CMP transport in via proton symport | 3 CMP [extracellular space] + H+ [extracellular space] -> 3 CMP [cytosol] + H+ [cytosol] | several | - | - | -
3MBAt6: 3 methylbutanoic acid transport H symport | 3 methylbutanoic acid [cytosol] + H+ [cytosol] <-> 3 methylbutanoic acid [extracellular space] + H+ [extracellular space] | several | - | - | -
3UMPt6: 3  UMP transport in via proton symport | 3 UMP [extracellular space] + H+ [extracellular space] -> 3 UMP [cytosol] + H+ [cytosol] | several | - | - | -
4HBAt: MNXR68734 | 4-Hydroxy-benzyl alcohol [extracellular space] <-> 4-Hydroxy-benzyl alcohol [cytosol] | several | - | - | -
4HPRO_LT_Et: Trans-4-Hydroxy-L-proline transport (transport mechanism unknown - evidence from biolog data) | Trans 4 Hydroxy L proline [extracellular space] <-> Trans 4 Hydroxy L proline [cytosol] | several | - | - | -
5DGLCN_Et: 5-Dehydro-D-gluconate transport (transport mechanism unknown - evidence from biolog data) | 5-Dehydro-D-gluconate [extracellular space] <-> 5-Dehydro-D-gluconate [cytosol] | several | - | - | -
ALAGLNtr: Dipeptide transport via ABC system ala-gln | Ala-Gln [extracellular space] + ATP [cytosol] + H2O [cytosol] -> ADP [cytosol] + Ala-Gln [cytosol] + H+ [cytosol] + Phosphate [cytosol] | several | - | k141_1711_1 | -
ALAGLYtr: Dipeptide transport via ABC system ala-gly | L-alanylglycine [extracellular space] + ATP [cytosol] + H2O [cytosol] -> ADP [cytosol] + L-alanylglycine [cytosol] + H+ [cytosol] + Phosphate [cytosol] | several | - | k141_1711_1 | -
ALAHIStr: Dipeptide transport via ABC system ala-his | Ala-His [extracellular space] + ATP [cytosol] + H2O [cytosol] -> ADP [cytosol] + Ala-His [cytosol] + H+ [cytosol] + Phosphate [cytosol] | several | - | k141_1711_1 | -
ALALEUt: Dipeptide transport via ABC system ala-leu | Ala-Leu [extracellular space] + ATP [cytosol] + H2O [cytosol] -> ADP [cytosol] + Ala-Leu [cytosol] + H+ [cytosol] + Phosphate [cytosol] | several | - | k141_1711_1 | -
ALATHRtr: Dipeptide transport via ABC system ala-thr | Ala-L-Thr-L [extracellular space] + ATP [cytosol] + H2O [cytosol] -> ADP [cytosol] + Ala-L-Thr-L [cytosol] + H+ [cytosol] + Phosphate [cytosol] | several | - | k141_1711_1 | -
ALAabc: L-alanine transport via ABC system | L-Alanine [extracellular space] + ATP [cytosol] + H2O [cytosol] -> ADP [cytosol] + L-Alanine [cytosol] + H+ [cytosol] + Phosphate [cytosol] | several | - | k141_1198_43 or k141_1702_1 or k141_3074_50 or k141_3145_182 | -
ARBt2r: L-arabinose transport via proton symport | L-Arabinose [extracellular space] + H+ [extracellular space] -> L-Arabinose [cytosol] + H+ [cytosol] | several | - | k141_3467_421 or k141_578_83 | -
ASNt2r: L asparagine reversible transport via proton symport | L-Asparagine [extracellular space] + H+ [extracellular space] -> L-Asparagine [cytosol] + H+ [cytosol] | several | - | k141_2757_414 | -
ASO4t: Arsenate transporter | Arsenate [cytosol] -> Arsenate [extracellular space] | several | - | - | -
ASPabc: L-aspartate transport via ABC system | L-Aspartate [extracellular space] + ATP [cytosol] + H2O [cytosol] -> ADP [cytosol] + L-Aspartate [cytosol] + H+ [cytosol] + Phosphate [cytosol] | several | 3.6.3.21 | k141_1198_43 or k141_1702_1 or k141_3145_182 or k141_3467_571 | -
ASPt2r: L aspartate reversible transport via proton symport | L-Aspartate [extracellular space] + H+ [extracellular space] -> L-Aspartate [cytosol] + H+ [cytosol] | several | - | k141_2757_414 | -
BTNt: Biotin ABC transporter | ATP [cytosol] + Biotin [extracellular space] + H2O [cytosol] -> ADP [cytosol] + Biotin [cytosol] + H+ [cytosol] + Phosphate [cytosol] | several | - | k141_2757_68 | -
CA2abc1: Calcium efflux  via ABC system | ATP [cytosol] + Calcium [cytosol] + H2O [cytosol] -> ADP [cytosol] + Calcium [extracellular space] + H+ [cytosol] + Phosphate [cytosol] | several | 3.6.3.8 | k141_1436_3 or k141_2105_21 | -
CD2abc1: Cadmium transport out via ABC system | ATP [cytosol] + Cadmium [cytosol] + H2O [cytosol] -> ADP [cytosol] + Cadmium [extracellular space] + H+ [cytosol] + Phosphate [cytosol] | several | 3.6.3.3, 3.6.3.46 | k141_2757_37 or k141_2914_22 | -
CHLabc: Choline transport via ABC system | ATP [cytosol] + Choline [extracellular space] + H2O [cytosol] -> ADP [cytosol] + Choline [cytosol] + H+ [cytosol] + Phosphate [cytosol] | several | - | k141_1198_165 or (k141_1198_164 and k141_1198_165 and k141_3467_31) | -
CHOLSabc_1: Choline sulfate transport in via ABC system | ATP [cytosol] + Choline sulfate [extracellular space] + H2O [cytosol] -> ADP [cytosol] + Choline sulfate [cytosol] + H+ [cytosol] + Phosphate [cytosol] | several | - | k141_1198_165 | -
CRNabc: L-carnitine transport via ABC system | ATP [cytosol] + L-Carnitine [extracellular space] + H2O [cytosol] -> ADP [cytosol] + L-Carnitine [cytosol] + H+ [cytosol] + Phosphate [cytosol] | several | - | k141_1198_165 | -
CRO4t3: Chromate transport out via proton antiport | Chromate [cytosol] + H+ [extracellular space] -> Chromate [extracellular space] + H+ [cytosol] | several | - | k141_3467_465 | -
CYSabc: L-cysteine transport via ABC system | ATP [cytosol] + L-Cysteine [extracellular space] + H2O [cytosol] -> ADP [cytosol] + L-Cysteine [cytosol] + H+ [cytosol] + Phosphate [cytosol] | several | 3.6.3.21 | k141_1198_43 or k141_1702_1 or k141_3145_182 or k141_3467_571 | -
Clt: Major Facilitator(MFS) TCDB:2.A.1.14.6 | Chloride [extracellular space] <-> Chloride [cytosol] | several | - | k141_3467_432 | -
DALAt2r: D-alanine transport via proton symport | D-Alanine [extracellular space] + H+ [extracellular space] -> D-Alanine [cytosol] + H+ [cytosol] | several | - | k141_3145_124 | -
DDCAt2pp: Dodecanoate transport via proton symport | Dodecanoate (n-C12:0) [periplasm] + H+ [periplasm] -> Dodecanoate (n-C12:0) [cytosol] + H+ [cytosol] | several | - | - | -
DIPEPabc1: Dipeptide transport via ABC system  ala asp | Ala L asp L [extracellular space] + ATP [cytosol] + H2O [cytosol] -> ADP [cytosol] + Ala L asp L [cytosol] + H+ [cytosol] + Phosphate [cytosol] | several | - | k141_1711_1 | -
DIPEPabc10: Dipeptide transport via ABC system  gly glu | ATP [cytosol] + Gly glu L [extracellular space] + H2O [cytosol] -> ADP [cytosol] + Gly glu L [cytosol] + H+ [cytosol] + Phosphate [cytosol] | several | - | k141_1711_1 | -
DIPEPabc12: Dipeptide transport via ABC system  met ala | ATP [cytosol] + H2O [cytosol] + Met L ala L C8H16N2O3S [extracellular space] -> ADP [cytosol] + H+ [cytosol] + Met L ala L C8H16N2O3S [cytosol] + Phosphate [cytosol] | several | - | k141_1711_1 | -
DIPEPabc13: Dipeptide transport via ABC system  gly asp | ATP [cytosol] + Gly asp L [extracellular space] + H2O [cytosol] -> ADP [cytosol] + Gly asp L [cytosol] + H+ [cytosol] + Phosphate [cytosol] | several | - | k141_1711_1 | -
DIPEPabc14: Dipeptide transport via ABC system  gly pro L | ATP [cytosol] + Gly pro L C7H12N2O3 [extracellular space] + H2O [cytosol] -> ADP [cytosol] + Gly pro L C7H12N2O3 [cytosol] + H+ [cytosol] + Phosphate [cytosol] | several | - | k141_1711_1 | -
DIPEPabc15: Dipeptide transport via ABC system  cgly | ATP [cytosol] + Cys Gly [extracellular space] + H2O [cytosol] -> ADP [cytosol] + Cys Gly [cytosol] + H+ [cytosol] + Phosphate [cytosol] | several | - | k141_1711_1 | -
DIPEPabc3: Dipeptide transport via ABC system  ala glu | Ala L glu L [extracellular space] + ATP [cytosol] + H2O [cytosol] -> ADP [cytosol] + Ala L glu L [cytosol] + H+ [cytosol] + Phosphate [cytosol] | several | - | k141_1711_1 | -
DIPEPabc8: Dipeptide transport via ABC system  gly asn | ATP [cytosol] + Gly asn L [extracellular space] + H2O [cytosol] -> ADP [cytosol] + Gly asn L [cytosol] + H+ [cytosol] + Phosphate [cytosol] | several | - | k141_1711_1 | -
DRIBtex_1: 5-Deoxy-D-ribose transport by diffusion | 5'-deoxyribose [cytosol] -> 5'-deoxyribose [extracellular space] | several | - | - | -
DSERt2: D-serine transport via proton symport | H+ [extracellular space] + D-Serine [extracellular space] -> H+ [cytosol] + D-Serine [cytosol] | several | - | k141_3145_124 | -
DXYLUDtex: 1-deoxy-d-xyluose transport | 1-deoxy-D-xylulose [extracellular space] <-> 1-deoxy-D-xylulose [periplasm] | several | - | - | -
FE2abc: Iron (II) transport via ABC system | ATP [cytosol] + Fe2+ [extracellular space] + H2O [cytosol] -> ADP [cytosol] + Fe2+ [cytosol] + H+ [cytosol] + Phosphate [cytosol] | several | - | k141_2757_446 or k141_389_21 | -
FE3abc: Iron (III) transport via ABC system | ATP [cytosol] + Iron (Fe3+) [extracellular space] + H2O [cytosol] -> ADP [cytosol] + Iron (Fe3+) [cytosol] + H+ [cytosol] + Phosphate [cytosol] | several | 3.6.3.30 | k141_1198_118 or k141_1198_16 or k141_3034_25 or k141_3145_157 or k141_3145_158 or k141_3691_217 or k141_389_21 or (k141_1198_118 and k141_3145_157) or (k141_3034_25 and k141_3145_157) or (k141_3145_157 and k141_389_21) | -
FEDCabc: Iron  III  dicitrate transport via ABC system | ATP [cytosol] + 2 Citrate [extracellular space] + Iron (Fe3+) [extracellular space] + H2O [cytosol] -> ADP [cytosol] + 2 Citrate [cytosol] + Iron (Fe3+) [cytosol] + H+ [cytosol] + Phosphate [cytosol] | several | - | k141_2757_313 or k141_2757_334 or k141_2757_495 or k141_3145_157 or k141_3145_158 or k141_389_22 or (k141_2757_495 and k141_389_22) or (k141_3145_158 and k141_389_22) | -
FRUt3: D-fructose transport in via proton symport (periplasm) | D-Fructose [periplasm] + H+ [periplasm] -> D-Fructose [cytosol] + H+ [cytosol] | several | - | k141_3467_256 | -
GALCTRt2: Galactarate transport in via proton symport | D Galactarate [extracellular space] + H+ [extracellular space] -> D Galactarate [cytosol] + H+ [cytosol] | several | - | k141_333_20 | -
GALMAN4abc: Galactomannan transport via ABC system | ATP [cytosol] + Galactomannan(n=4 repeat units mannose, alpha-1,4 man) [extracellular space] + H2O [cytosol] -> ADP [cytosol] + Galactomannan(n=4 repeat units mannose, alpha-1,4 man) [cytosol] + H+ [cytosol] + Phosphate [cytosol] | several | - | k141_3074_52 | -
GALMAN6abc: Galactomannan transport via ABC system | ATP [cytosol] + Galactomannan(n=6 repeat units mannose, alpha-1,4 man) [extracellular space] + H2O [cytosol] -> ADP [cytosol] + Galactomannan(n=6 repeat units mannose, alpha-1,4 man) [cytosol] + H+ [cytosol] + Phosphate [cytosol] | several | - | k141_3074_52 | -
GALTpts: Galactitol transport via PEP:Pyr PTS | Galactitol [extracellular space] + Phosphoenolpyruvate [cytosol] -> Galactitol 1-phosphate [cytosol] + Pyruvate [cytosol] | several | - | k141_333_22 | -
GALURt2r: D-galacturonate transport via proton symport, reversible | D-Galacturonate [extracellular space] + H+ [extracellular space] -> D-Galacturonate [cytosol] + H+ [cytosol] | several | - | k141_333_20 | -
GALt2: D galactose transport in via proton symport | D-Galactose [extracellular space] + H+ [extracellular space] -> D-Galactose [cytosol] + H+ [cytosol] | several | - | k141_1638_1 or k141_2757_164 or k141_578_83 | -
GLCMAN4abc: Glucomannan transport via ABC system | ATP [cytosol] + Glucomannan (n=4 repeat units, glc beta-1,4 man) [extracellular space] + H2O [cytosol] -> ADP [cytosol] + Glucomannan (n=4 repeat units, glc beta-1,4 man) [cytosol] + H+ [cytosol] + Phosphate [cytosol] | several | - | k141_3074_52 | -
GLCMAN6abc: Glucomannan transport via ABC system | ATP [cytosol] + Glucomannan (n=6 repeat units, glc beta-1,4 man) [extracellular space] + H2O [cytosol] -> ADP [cytosol] + Glucomannan (n=6 repeat units, glc beta-1,4 man) [cytosol] + H+ [cytosol] + Phosphate [cytosol] | several | - | k141_3074_52 | -
GLCURt2r: D-glucuronate transport via proton symport, reversible | D-Glucuronate [extracellular space] + H+ [extracellular space] -> D-Glucuronate [cytosol] + H+ [cytosol] | several | - | k141_333_20 | -
GLNabc: L-glutamine transport via ABC system | ATP [cytosol] + L-Glutamine [extracellular space] + H2O [cytosol] -> ADP [cytosol] + L-Glutamine [cytosol] + H+ [cytosol] + Phosphate [cytosol] | several | 3.6.3.21 | k141_1198_43 or k141_1702_1 or k141_2416_35 or k141_2757_290 or k141_3145_182 or k141_3467_571 | -
GLUCAN2abc: Glucan transport via ATP transporter | ATP [cytosol] + Beta-1,3/1,4-glucan (Barley, n=6, Glc beta1->3,4 Glc) [extracellular space] + H2O [cytosol] -> ADP [cytosol] + Beta-1,3/1,4-glucan (Barley, n=6, Glc beta1->3,4 Glc) [cytosol] + H+ [cytosol] + Phosphate [cytosol] | several | - | - | -
GLUCANabc: Glucan transport via ATP transporter | ATP [cytosol] + Beta-1,3/1,4-glucan (Barley, n=4, Glc beta1->3,4 Glc) [extracellular space] + H2O [cytosol] -> ADP [cytosol] + Beta-1,3/1,4-glucan (Barley, n=4, Glc beta1->3,4 Glc) [cytosol] + H+ [cytosol] + Phosphate [cytosol] | several | - | - | -
GLUabc: L-glutamate transport via ABC system | ATP [cytosol] + L-Glutamate [extracellular space] + H2O [cytosol] -> ADP [cytosol] + L-Glutamate [cytosol] + H+ [cytosol] + Phosphate [cytosol] | several | 3.6.3.21 | k141_1198_43 or k141_1198_74 or k141_1702_1 or k141_3145_182 or k141_3467_571 | -
GLYBabc: Glycine betaine transport via ABC system | ATP [cytosol] + Glycine betaine [extracellular space] + H2O [cytosol] -> ADP [cytosol] + Glycine betaine [cytosol] + H+ [cytosol] + Phosphate [cytosol] | several | - | k141_1198_165 or (k141_1198_164 and k141_1198_165) or (k141_1198_163 and k141_1198_164 and k141_1198_165) or (k141_1198_164 and k141_1198_165 and k141_3467_31) | -
GLYCYSabc: Gly-Cys ABC transporters | ATP [cytosol] + Gly-Cys [extracellular space] + H2O [cytosol] -> ADP [cytosol] + Gly-Cys [cytosol] + Phosphate [cytosol] | several | - | k141_1711_1 | -
GLYGLNtr: Dipeptide transport via ABC system gly-gln | ATP [cytosol] + Gly-Gln [extracellular space] + H2O [cytosol] -> ADP [cytosol] + Gly-Gln [cytosol] + H+ [cytosol] + Phosphate [cytosol] | several | - | k141_1711_1 | -
GLYGLYGLNtr: Tripeptide transport | ATP [cytosol] + Glycine-glycine-glutamine tripeptide [extracellular space] + H2O [cytosol] -> ADP [cytosol] + Glycine-glycine-glutamine tripeptide [cytosol] + H+ [cytosol] + Phosphate [cytosol] | several | - | k141_1711_1 | -
GLYLEUtr: Gly-Leu ABC transporters | ATP [cytosol] + Gly-Leu [extracellular space] + H2O [cytosol] -> ADP [cytosol] + Gly-Leu [cytosol] + Phosphate [cytosol] | several | - | k141_1711_1 | -
GLYMETtr: Dipeptide transport via ABC system gly-met | ATP [cytosol] + Gly-Met [extracellular space] + H2O [cytosol] -> ADP [cytosol] + Gly-Met [cytosol] + H+ [cytosol] + Phosphate [cytosol] | several | - | k141_1711_1 | -
GLYPHEtr: Gly-Phe ABC transporters | ATP [cytosol] + Gly-Phe [extracellular space] + H2O [cytosol] -> ADP [cytosol] + Gly-Phe [cytosol] + Phosphate [cytosol] | several | - | k141_1711_1 | -
GLYTYRabc: Gly-Try ABC transporters | ATP [cytosol] + Gly-Tyr [extracellular space] + H2O [cytosol] -> ADP [cytosol] + Gly-Tyr [cytosol] + Phosphate [cytosol] | several | - | k141_1711_1 | -
GLYabcpp: Glycine transport via ABC system | ATP [cytosol] + Glycine [periplasm] + H2O [cytosol] -> ADP [cytosol] + Glycine [cytosol] + H+ [cytosol] + Phosphate [cytosol] | several | - | k141_3074_52 | -
GTHRDt2_1: Glutathione transport | ATP [cytosol] + Reduced glutathione [extracellular space] + H2O [cytosol] -> ADP [cytosol] + Reduced glutathione [cytosol] + H+ [cytosol] + Phosphate [cytosol] | several | - | k141_3467_571 | -
H2St1: H2s transport (diffusion) | Hydrogen sulfide [cytosol] <-> Hydrogen sulfide [extracellular space] | several | - | none (spontaneous) | -
HEMEti: Heme transport via ABC system | ATP [cytosol] + H2O [cytosol] + Protoheme [extracellular space] -> ADP [cytosol] + H+ [cytosol] + Protoheme [cytosol] + Phosphate [cytosol] | several | 3.6.3.41 | k141_3691_139 | -
HEXSabc: Hexanesulfonate transport via ABC system | ATP [cytosol] + H2O [cytosol] + Hexanesulfonate [extracellular space] -> ADP [cytosol] + H+ [cytosol] + Hexanesulfonate [cytosol] + Phosphate [cytosol] | several | - | k141_2757_290 | -
HISabc: L-histidine transport via ABC system | ATP [cytosol] + H2O [cytosol] + L-Histidine [extracellular space] -> ADP [cytosol] + H+ [cytosol] + L-Histidine [cytosol] + Phosphate [cytosol] | several | 3.6.3.21 | k141_1198_43 or k141_1702_1 or k141_3074_52 or k141_3145_182 | -
HMPPtr: Hydroxymethl pyrimidine phosphate ABC transport | 4-Amino-5-hydroxymethyl-2-methylpyrimidine [extracellular space] + ATP [cytosol] + H2O [cytosol] -> 4-Amino-5-hydroxymethyl-2-methylpyrimidine [cytosol] + ADP [cytosol] + H+ [cytosol] + Phosphate [cytosol] | several | - | k141_2757_495 or k141_3467_470 | -
HMR_9610: Na+/succinate symporter | Sodium [extracellular space] + Succinate [extracellular space] -> Sodium [cytosol] + Succinate [cytosol] | several | - | k141_2922_285 | -
ILEabc: L-isoleucine transport via ABC system | ATP [cytosol] + H2O [cytosol] + L-Isoleucine [extracellular space] -> ADP [cytosol] + H+ [cytosol] + L-Isoleucine [cytosol] + Phosphate [cytosol] | several | - | k141_1198_43 or k141_1702_1 or k141_3074_50 or k141_3145_182 | -
INOST_Et: Myo-Inositol transport (transport mechanism unknown - evidence from biolog data) | Myo-Inositol [extracellular space] <-> Myo-Inositol [cytosol] | several | - | - | -
INSTt2: Inositol transport in via proton symport | H+ [extracellular space] + Myo-Inositol [extracellular space] -> H+ [cytosol] + Myo-Inositol [cytosol] | several | - | k141_3106_3 or k141_3467_256 or k141_578_83 | -
LCTSabc: Lactose transport via ABC system (import) | ATP [cytosol] + H2O [cytosol] + Lactose [extracellular space] -> ADP [cytosol] + H+ [cytosol] + Lactose [cytosol] + Phosphate [cytosol] | several | - | k141_2254_1 | -
LCYSTabc: Cysteate transport via ABC system | L-Cysteate [extracellular space] + ATP [cytosol] + H2O [cytosol] -> L-Cysteate [cytosol] + ADP [cytosol] + H+ [cytosol] + Phosphate [cytosol] | several | - | k141_2757_290 | -
LEUabc: L-leucine transport via ABC system | ATP [cytosol] + H2O [cytosol] + L-Leucine [extracellular space] -> ADP [cytosol] + H+ [cytosol] + L-Leucine [cytosol] + Phosphate [cytosol] | several | - | k141_1198_43 or k141_1702_1 or k141_3074_50 or k141_3145_182 | -
LEUt2r: L leucine reversible transport via proton symport | H+ [extracellular space] + L-Leucine [extracellular space] -> H+ [cytosol] + L-Leucine [cytosol] | several | - | k141_333_84 | -
LIPOPBt: Lipoate transport via proton symport | H+ [extracellular space] + Lipoate [extracellular space] -> H+ [cytosol] + Lipoate [cytosol] | several | - | k141_3145_169 | -
LMN2abc: Laminoribiose transport via ABC-transporter | ATP [cytosol] + H2O [cytosol] + Laminaribiose [extracellular space] -> ADP [cytosol] + H+ [cytosol] + Laminaribiose [cytosol] + Phosphate [cytosol] | several | - | - | -
LYSGLUGLYtr: Tripeptide transport | ATP [cytosol] + H2O [cytosol] + Lysine-glutamine-glycine tripeptide [extracellular space] -> ADP [cytosol] + H+ [cytosol] + Lysine-glutamine-glycine tripeptide [cytosol] + Phosphate [cytosol] | several | - | k141_1711_1 | -
MAL_D_Et: D-Malate transport (transport mechanism unknown - evidence from biolog data) | D-Malate [extracellular space] <-> D-Malate [cytosol] | several | - | - | -
MALt2r: L malate reversible transport via proton symport | H+ [extracellular space] + L-Malate [extracellular space] -> H+ [cytosol] + L-Malate [cytosol] | several | - | k141_2757_414 | -
MALt4: Namalate symporter | L-Malate [extracellular space] + Sodium [extracellular space] -> L-Malate [cytosol] + Sodium [cytosol] | several | - | k141_2922_285 | -
MANTTRabc: Mannotetraose transport via ABC transporter | ATP [cytosol] + H2O [cytosol] + Mannotetraose [extracellular space] -> ADP [cytosol] + H+ [cytosol] + Mannotetraose [cytosol] + Phosphate [cytosol] | several | - | - | -
MELIB_Et: Melibiose transport (transport mechanism unknown - evidence from biolog data) | Melibiose [extracellular space] <-> Melibiose [cytosol] | several | - | - | -
METSRabc: L methionine R oxide transport via ABC system | ATP [cytosol] + H2O [cytosol] + L methionine R oxide [extracellular space] -> ADP [cytosol] + H+ [cytosol] + L methionine R oxide [cytosol] + Phosphate [cytosol] | several | - | k141_1198_165 | -
METSabc: L methionine S oxide transport via ABC system | ATP [cytosol] + H2O [cytosol] + L Methionine S oxide [extracellular space] -> ADP [cytosol] + H+ [cytosol] + L Methionine S oxide [cytosol] + Phosphate [cytosol] | several | - | k141_1198_165 | -
METabc: L-methionine transport via ABC system | ATP [cytosol] + H2O [cytosol] + L-Methionine [extracellular space] -> ADP [cytosol] + H+ [cytosol] + L-Methionine [cytosol] + Phosphate [cytosol] | several | - | k141_1198_165 or k141_1198_43 or k141_1198_74 or k141_1702_1 or k141_2009_1 or k141_3145_182 | -
MFUMt8: Na+/fumarate symporter | Fumarate [extracellular space] + Sodium [extracellular space] -> Fumarate [cytosol] + Sodium [cytosol] | several | - | k141_2922_285 | -
MSO3abc: Methanesulfonate transport via ABC system | ATP [cytosol] + H2O [cytosol] + Methanesulfonate [extracellular space] -> ADP [cytosol] + H+ [cytosol] + Methanesulfonate [cytosol] + Phosphate [cytosol] | several | - | k141_2757_290 | -
NADHNQR: NADH: quinone oxidoreductas, NQR-type | 4 H+ [cytosol] + Sodium [cytosol] + Nicotinamide adenine dinucleotide - reduced [cytosol] + Ubiquinone-8 [cytosol] -> 3 H+ [periplasm] + Sodium [periplasm] + Nicotinamide adenine dinucleotide [cytosol] + Ubiquinol-8 [cytosol] | several | - | k141_1198_202 and k141_1198_203 and k141_1198_206 and k141_1940_2 | -
NAKt2pp: Potassium/sodium symport system (periplasm) | Potassium [periplasm] + Sodium [periplasm] -> Potassium [cytosol] + Sodium [cytosol] | several | - | k141_3538_45 | -
Kt1: Potassium transport via uniport (facilitated diffusion) | Potassium [extracellular space] <-> Potassium [cytosol] | several | - | k141_578_28 | -
NAKtr | Potassium [cytosol] + Sodium [extracellular space] -> Potassium [extracellular space] + Sodium [cytosol] | several | - | k141_2062_29 | -
Kabc: Potassium ABC transporter | ATP [cytosol] + H2O [cytosol] + Potassium [extracellular space] -> ADP [cytosol] + H+ [cytosol] + Potassium [cytosol] + Phosphate [cytosol] | several | 3.6.3.10, 3.6.3.12 | k141_1198_169 or k141_1198_170 or k141_3074_30 or (k141_1198_169 and k141_1198_170) or (k141_1198_169 and k141_1198_170 and k141_1198_171) or (k141_1198_169 and k141_1198_170 and k141_773_1) | -
NAt3_2: Sodium proton antiporter (H:NA is 2) | 2 H+ [extracellular space] + Sodium [cytosol] -> 2 H+ [cytosol] + Sodium [extracellular space] | several | - | k141_333_120 or k141_335_25 or (k141_2416_70 and k141_333_120) or (k141_335_25 and k141_335_26) | -
NH4tpp_1: Ammonia ireversible transport (periplasm) | H+ [periplasm] + Ammonium [periplasm] -> H+ [cytosol] + Ammonium [cytosol] | several | - | k141_2757_405 | -
OCDCEAt2pp: Octadecenoate transport via proton symport | H+ [periplasm] + Octadecenoate (n-C18:1) [periplasm] -> H+ [cytosol] + Octadecenoate (n-C18:1) [cytosol] | several | - | - | -
OXAt_1 | Oxalate [extracellular space] <-> Oxalate [cytosol] | several | - | - | -
PIMEtr | Pimelate [extracellular space] -> Pimelate [cytosol] | several | - | - | -
PIabc: Phosphate transport via ABC system | ATP [cytosol] + H2O [cytosol] + Phosphate [extracellular space] -> ADP [cytosol] + H+ [cytosol] + 2 Phosphate [cytosol] | several | 3.6.3.27 | k141_2757_311 or k141_3467_117 or k141_3467_118 or k141_3467_119 or (k141_3467_117 and k141_3467_118) or (k141_3467_117 and k141_3467_119) or (k141_3467_117 and k141_3467_118 and k141_3467_119) or (k141_1016_2 and k141_3467_117 and k141_3467_119 and k141_3467_120) or (k141_3467_117 and k141_3467_118 and k141_3467_119 and k141_3467_120) | -
PIt7: Phosphate transport in/out via three Na+ symporter | 3 Sodium [extracellular space] + Phosphate [extracellular space] -> 3 Sodium [cytosol] + Phosphate [cytosol] | several | - | k141_2105_175 | -
PPANA: Inorganic diphosphatase (sodium translocation) | H2O [cytosol] + Sodium [cytosol] + Diphosphate [cytosol] -> H+ [cytosol] + Sodium [extracellular space] + 2 Phosphate [cytosol] | several | - | k141_2922_143 | -
PPAP_Et: Propanoyl phosphate transport (transport mechanism unknown - evidence from biolog data) | Propanoyl phosphate [extracellular space] <-> Propanoyl phosphate [cytosol] | several | - | - | -
PPIabc: Diphosphate transport in via ABC system | ATP [cytosol] + H2O [cytosol] + Diphosphate [extracellular space] -> ADP [cytosol] + H+ [cytosol] + Phosphate [cytosol] + Diphosphate [cytosol] | several | - | k141_1016_2 and k141_3467_117 and k141_3467_119 and k141_3467_120 | -
PPItex: Diphosphate transporter, | H+ [extracellular space] + Diphosphate [extracellular space] -> H+ [cytosol] + Diphosphate [cytosol] | several | - | k141_2757_311 | -
PROabc: L-proline transport via ABC system | ATP [cytosol] + H2O [cytosol] + L-Proline [extracellular space] -> ADP [cytosol] + H+ [cytosol] + Phosphate [cytosol] + L-Proline [cytosol] | several | - | k141_1198_43 or k141_1702_1 or k141_2757_290 or k141_3145_182 or (k141_1198_164 and k141_1198_165) or (k141_1198_163 and k141_1198_164 and k141_1198_165) | -
PTRCabc: Putrescine transport via ABC system | ATP [cytosol] + H2O [cytosol] + Putrescine [extracellular space] -> ADP [cytosol] + H+ [cytosol] + Phosphate [cytosol] + Putrescine [cytosol] | several | 3.6.3.31 | k141_1198_16 or k141_2757_290 or (k141_1198_16 and k141_1198_17 and k141_1198_18) or (k141_1198_16 and k141_1198_18 and k141_1198_19) or (k141_1198_16 and k141_1198_17 and k141_1198_18 and k141_1198_19) | -
AGMPTRCtpp: Agmatine/putrescine antiporter (periplasm) | Agmatine [periplasm] + Putrescine [cytosol] <-> Agmatine [cytosol] + Putrescine [periplasm] | several | - | - | -
RAFFINt2: Raffinose transport in via proton symport | H+ [extracellular space] + Raffinose [extracellular space] -> H+ [cytosol] + Raffinose [cytosol] | several | - | - | -
RIBFLVt2: Riboflavin transport in via proton symport | H+ [extracellular space] + Riboflavin C17H20N4O6 [extracellular space] -> H+ [cytosol] + Riboflavin C17H20N4O6 [cytosol] | several | - | k141_2757_68 | -
SALCt | Salicylate [extracellular space] <-> Salicylate [cytosol] | several | - | - | -
SERGLUGLNtr: Tripeptide transport | ATP [cytosol] + H2O [cytosol] + Serine-glutamine-glycine tripeptide [extracellular space] -> ADP [cytosol] + H+ [cytosol] + Phosphate [cytosol] + Serine-glutamine-glycine tripeptide [cytosol] | several | - | k141_1711_1 | -
SMIA1abc: Siderophore Mediated Iron Acquisition: Staphyloferrin A transport via ABC | ATP [cytosol] + H2O [cytosol] + Iron bound extracellular staphyloferrin B [extracellular space] -> ADP [cytosol] + Fe2+ [cytosol] + H+ [cytosol] + Phosphate [cytosol] + Staphyloferrin B [cytosol] | several | - | k141_389_21 | -
STFRNBt | Staphyloferrin B [cytosol] -> Staphyloferrin B [extracellular space] | several | - | - | -
SMIA2abc: Siderophore Mediated Iron Acquisition: Staphyloferrin B transport via ABC | ATP [cytosol] + H2O [cytosol] + Iron bound extracellular staphyloferrin A [extracellular space] -> ADP [cytosol] + Fe2+ [cytosol] + H+ [cytosol] + Phosphate [cytosol] + Staphyloferrin A [cytosol] | several | - | k141_389_21 | -
SMIA1Eabc: Siderophore Mediated Iron Acquisition: Staphyloferrin A export | ATP [cytosol] + H2O [cytosol] + Staphyloferrin A [cytosol] -> ADP [cytosol] + H+ [cytosol] + Phosphate [cytosol] + Staphyloferrin A [extracellular space] | several | - | k141_389_21 | -
SO4t2: Sulfate transport in via proton symport | H+ [extracellular space] + Sulfate [extracellular space] -> H+ [cytosol] + Sulfate [cytosol] | several | - | k141_3691_178 | -
SPMDabc: Spermidine transport via ABC system | ATP [cytosol] + H2O [cytosol] + Spermidine [extracellular space] -> ADP [cytosol] + H+ [cytosol] + Phosphate [cytosol] + Spermidine [cytosol] | several | 3.6.3.31 | k141_1198_16 or k141_1198_18 or (k141_1198_16 and k141_1198_17 and k141_1198_18) or (k141_1198_16 and k141_1198_18 and k141_1198_19) | -
SUCRabcpp_syn: Sucrose ABC transporter (periplasm) | ATP [cytosol] + H2O [cytosol] + Sucrose [periplasm] -> ADP [cytosol] + H+ [cytosol] + Phosphate [cytosol] + Sucrose [cytosol] | several | - | k141_1198_165 | -
SULabc: Sulfate transport via ABC system | ATP [cytosol] + H2O [cytosol] + Sulfate [extracellular space] -> ADP [cytosol] + H+ [cytosol] + Phosphate [cytosol] + Sulfate [cytosol] | several | 3.6.3.25 | k141_3074_52 or k141_3691_178 or k141_374_49 | -
St: Sulfur diffusion | Sulfur [extracellular space] <-> Sulfur [cytosol] | several | - | none (spontaneous) | -
TARTR_D_Et: D-tartrate transport (transport mechanism unknown - evidence from biolog data) | D-tartrate [extracellular space] <-> D-tartrate [cytosol] | several | - | - | -
TAURabc: Taurine transport via ABC system | ATP [cytosol] + H2O [cytosol] + Taurine [extracellular space] -> ADP [cytosol] + H+ [cytosol] + Phosphate [cytosol] + Taurine [cytosol] | several | 3.6.3.36 | k141_2757_290 | -
THMabc: Thiamine transport via ABC system | ATP [cytosol] + H2O [cytosol] + Thiamin [extracellular space] -> ADP [cytosol] + H+ [cytosol] + Phosphate [cytosol] + Thiamin [cytosol] | several | - | k141_2757_495 or k141_3467_470 | -
URATEt_1: Urate permease | H+ [extracellular space] + Urate [extracellular space] -> H+ [cytosol] + Urate [cytosol] | several | - | k141_2757_88 | -
URAt2: Uracil transport in via proton symport | H+ [extracellular space] + Uracil [extracellular space] -> H+ [cytosol] + Uracil [cytosol] | several | - | k141_2757_88 | -
VALabc: L-valine transport via ABC system | ATP [cytosol] + H2O [cytosol] + L-Valine [extracellular space] -> ADP [cytosol] + H+ [cytosol] + Phosphate [cytosol] + L-Valine [cytosol] | several | - | k141_1198_43 or k141_1702_1 or k141_3074_50 or k141_3145_182 | -
VALt2r: L valine reversible transport via proton symport | H+ [extracellular space] + L-Valine [extracellular space] -> H+ [cytosol] + L-Valine [cytosol] | several | - | k141_333_84 | -
XANt2: Xanthine transport in via proton symport | H+ [extracellular space] + Xanthine [extracellular space] -> H+ [cytosol] + Xanthine [cytosol] | several | - | k141_2757_88 | -
XYL3abc: Xylotriose ABC transport | ATP [cytosol] + H2O [cytosol] + Xylotriose [extracellular space] -> ADP [cytosol] + H+ [cytosol] + Phosphate [cytosol] + Xylotriose [cytosol] | several | - | - | -
XYLANabc: Oligo-xylan ABC transport | ATP [cytosol] + H2O [cytosol] + Xylan (4 backbone units, 1 glcur side chain) [extracellular space] -> ADP [cytosol] + H+ [cytosol] + Phosphate [cytosol] + Xylan (4 backbone units, 1 glcur side chain) [cytosol] | several | - | - | -
XYLBabc: Xylobiose ABC transport | ATP [cytosol] + H2O [cytosol] + Xylobiose [extracellular space] -> ADP [cytosol] + H+ [cytosol] + Phosphate [cytosol] + Xylobiose [cytosol] | several | - | - | -
XYLabc: D-xylose transport via ABC system | ATP [cytosol] + H2O [cytosol] + D-Xylose [extracellular space] -> ADP [cytosol] + H+ [cytosol] + Phosphate [cytosol] + D-Xylose [cytosol] | several | - | k141_1198_104 | -
XYLt2: D-xylose transport in via proton symport | H+ [extracellular space] + D-Xylose [extracellular space] -> H+ [cytosol] + D-Xylose [cytosol] | several | - | k141_3467_256 or k141_578_83 | -
ZNabc: Zinc transport via ABC system | ATP [cytosol] + H2O [cytosol] + Zinc [extracellular space] -> ADP [cytosol] + H+ [cytosol] + Phosphate [cytosol] + Zinc [cytosol] | several | 3.6.3.5 | k141_2914_22 or k141_3691_217 or (k141_1198_118 and k141_333_113) or (k141_333_113 and k141_3691_217) or (k141_3691_217 and k141_3691_218) | -
r0963: Facilitated diffusion | Folate [extracellular space] -> Folate [cytosol] | several | - | k141_2757_68 | -
ACTNabc: Acetoin transport via ABC system | R Acetoin [extracellular space] + ATP [cytosol] + H2O [cytosol] -> R Acetoin [cytosol] + ADP [cytosol] + H+ [cytosol] + Phosphate [cytosol] | several | - | k141_2922_199 or (k141_16_8 and k141_2416_35) | -
ACTNabc1: Acetoin efflux  via ABC system | R Acetoin [cytosol] + ATP [cytosol] + H2O [cytosol] -> R Acetoin [extracellular space] + ADP [cytosol] + H+ [cytosol] + Phosphate [cytosol] | several | - | k141_16_8 and k141_2416_35 | -
COBALTt5: Cobalt (Co+2) transport via diffusion (extracellular to cytoplasm) | Co2+ [cytosol] <-> Co2+ [extracellular space] | several | - | k141_2757_306 or k141_3691_237 or k141_578_188 | -
COabc: Cobalt transport via ABC system | ATP [cytosol] + Co2+ [extracellular space] + H2O [cytosol] -> ADP [cytosol] + Co2+ [cytosol] + H+ [cytosol] + Phosphate [cytosol] | several | - | k141_2009_1 or k141_2757_354 or k141_3691_139 or (k141_2757_68 and k141_3691_139) | -
Cuabc: Copper transport via ABC system | ATP [cytosol] + Copper [extracellular space] + H2O [cytosol] -> ADP [cytosol] + Copper [cytosol] + H+ [cytosol] + Phosphate [cytosol] | several | 3.6.3.4 | k141_2756_15 or k141_2914_25 | -
Cut1: Copper export via ATPase | ATP [cytosol] + Copper [cytosol] + H2O [cytosol] -> ADP [cytosol] + Copper [extracellular space] + H+ [cytosol] + Phosphate [cytosol] | several | 3.6.3.4 | k141_2756_15 or k141_2914_25 or (k141_2756_15 and k141_2914_25) | -
LACLt2 | L-Lactate [extracellular space] <-> L-Lactate [cytosol] | several | - | k141_2757_316 | -
MALt10: Malate HNa lactate antiporter | 2 H+ [extracellular space] + L-Lactate [cytosol] + L-Malate [extracellular space] + Sodium [cytosol] -> 2 H+ [cytosol] + L-Lactate [extracellular space] + L-Malate [cytosol] + Sodium [extracellular space] | several | - | k141_2416_70 | -
METDabc: D-methionine transport via ABC system | ATP [cytosol] + H2O [cytosol] + D-Methionine [extracellular space] -> ADP [cytosol] + H+ [cytosol] + D-Methionine [cytosol] + Phosphate [cytosol] | several | - | k141_1198_165 or k141_1198_74 or k141_2009_1 or (k141_1198_164 and k141_3467_571) | -
METte: Methionine antiporter | H+ [extracellular space] + D-Methionine [cytosol] -> H+ [cytosol] + D-Methionine [extracellular space] | several | - | k141_389_48 | -
MG2abc: Magnesium transport via ABC system | ATP [cytosol] + H2O [cytosol] + Magnesium [extracellular space] -> ADP [cytosol] + H+ [cytosol] + Magnesium [cytosol] + Phosphate [cytosol] | several | 3.6.3.2 | k141_578_188 | -
MGt5: Magnesium transport in/out via permease (no H+) | Magnesium [cytosol] <-> Magnesium [extracellular space] | several | - | k141_2617_33 or k141_2757_306 or k141_3691_237 or k141_578_188 or k141_75_2 | -
MNabc: Manganese transport via ABC system | ATP [cytosol] + H2O [cytosol] + Manganese [extracellular space] -> ADP [cytosol] + H+ [cytosol] + Manganese [cytosol] + Phosphate [cytosol] | several | 3.6.3.35 | k141_3691_217 or k141_389_54 or (k141_333_113 and k141_3691_217) | -
Mn2t | 2 H+ [extracellular space] + Manganese [cytosol] -> 2 H+ [cytosol] + Manganese [extracellular space] | several | - | k141_1579_1 | -
MNt2: Manganese transport in via proton symport | H+ [extracellular space] + Manganese [extracellular space] -> H+ [cytosol] + Manganese [cytosol] | several | - | k141_1579_1 or k141_2757_348 | -
MOBDabc: Molybdate transport via ABC system | ATP [cytosol] + H2O [cytosol] + Molybdate [extracellular space] -> ADP [cytosol] + H+ [cytosol] + Molybdate [cytosol] + Phosphate [cytosol] | several | 3.6.3.29 | k141_374_72 | -
MOBDabc_rev: T06232b | ATP [cytosol] + H2O [cytosol] + Molybdate [cytosol] -> ADP [cytosol] + H+ [cytosol] + Molybdate [extracellular space] + Phosphate [cytosol] | several | 3.6.3.29 | k141_374_72 | -
NIabc: Nickel transport via ABC system | ATP [cytosol] + H2O [cytosol] + Nickel [extracellular space] -> ADP [cytosol] + H+ [cytosol] + Nickel [cytosol] + Phosphate [cytosol] | several | 3.6.3.24 | k141_3074_33 or k141_3467_571 | -
NIt5: Nickel transport in/out via permease(noH+) | Nickel [cytosol] <-> Nickel [extracellular space] | several | - | k141_2757_306 | -
RIBabc: D-ribose transport via ABC system | ATP [cytosol] + H2O [cytosol] + D-Ribose [extracellular space] -> ADP [cytosol] + H+ [cytosol] + Phosphate [cytosol] + D-Ribose [cytosol] | several | 3.6.3.17 | k141_1198_104 or (k141_1198_104 and k141_3320_45) or (k141_1763_2 and k141_2105_96) | -
RIBabc1: D ribose transport out via ABC system | ATP [cytosol] + H2O [cytosol] + D-Ribose [cytosol] -> ADP [cytosol] + H+ [cytosol] + Phosphate [cytosol] + D-Ribose [extracellular space] | several | - | k141_1763_2 and k141_2105_96 | -